One subsystem of Lactobacillus vaccinostercus DSM 20634 (Tjmoutinho/Lactobacillus), a genome-scale metabolic model of Paucilactobacillus vaccinostercus DSM 20634: 4 reactions and 3 genes.
The model file names no subsystems; reactions are grouped by the subsystem or pathway that their identifiers have in BiGG, VMH, KEGG or MetaCyc, so a group may be only a fragment of its pathway.

1. (R,R)-Butane-2,3-diol:NAD+ oxidoreductase, EC 1.1.1.4
   NAD + BDOH ⇌ NADH + H+ + ACTN  (cytosol)
   Genes: 1423813_._3_._peg_._953

2. (R)-Acetoin racemase, EC 5.1.2.4
   ACTN ⇌ (S)-Acetoin  (cytosol)
   Genes: 1423813_._3_._peg_._2242

3. Acetoin:NAD+ oxidoreductase, EC 1.1.1.-, 1.1.1.304, 1.1.1.5
   NAD + ACTN ⇌ NADH + H+ + DTYL  (cytosol)
   Genes: 1423813_._3_._peg_._953

4. Acetoacetate:CoA ligase (AMP-forming), EC 6.2.1.16
   ATP + CoA + Acetoacetate → PPi + AMP + H+ + Acetoacetyl-CoA  (cytosol)
   Genes: 1423813_._3_._peg_._1265

Genes: 1423813_._3_._peg_._953, 1423813_._3_._peg_._2242, 1423813_._3_._peg_._1265

Subsystem: Butanoate metabolism